One subsystem of Model Exported from COBRA Toolbox (emilpaulitz/PCM), a genome-scale metabolic model of an organism or community that the file does not name: 3 reactions and 3 genes.

reaction | equation | compartment | EC | gene rule | PMID
ATP:dCDP phosphotransferase | Adenosine 5-triphosphate + H+, proton + dCDP <-> Adenosine 5-diphosphate + dCTP | chloroplast | 2.7.4.6 | At4g11010 or At4g23900 or At5g63310 | -
ATP:dTDP phosphotransferase | Adenosine 5-triphosphate + H+, proton + dTDP <-> Adenosine 5-diphosphate + dTTP | chloroplast | 2.7.4.6 | At4g11010 or At4g23900 or At5g63310 | -
ATP:dTMP phosphotransferase | Adenosine 5-triphosphate + H+, proton + dTMP -> Adenosine 5-diphosphate + dTDP | chloroplast | 2.7.4.12, 2.7.4.9 | - | -

Subsystem: MetaCyc:pyrimidine deoxyribonucleotide phosphorylation